Path2Models BMID000000141479: Atrazine degradation
Organism: Helicobacter pylori (strain J99 / ATCC 700824)
2 reactions and 5 genes.
The model assigns no subsystems; reactions are grouped by the KEGG pathway of their KEGG reaction, so a group may be only a fragment of its pathway. Arrows are two-way because the pipeline did not curate directions.

- 2 H(+) + urea + H2O <-> CO(2) + 2 NH4(+) in the intracellular. Urea amidohydrolase (EC 3.5.1.5), encoded by jhp0067 or jhp0068 or MetaCyc_GJB9_72_MONOMER or MetaCyc_GJB9_73_MONOMER.
- H2O + deisopropylatrazine <-> H(+) + Cl(-) + 4-amino-6-(ethylamino)-1,3,5-triazin-2-ol in the intracellular. R05572 (EC 3.8.1.-), encoded by jhp0252.

Genes: jhp0067, jhp0068, MetaCyc_GJB9_72_MONOMER, MetaCyc_GJB9_73_MONOMER, jhp0252